A KEGG organism pathway
Organism: Kitasatospora sp. CMC57 (Prokaryotes > Bacteria > Actinomycetota > Kitasatospora)
Genes are placed on KEGG's reference pathway by orthology. The organism may not use every step.
Only part of this genome's gene assignments is listed here.

Reactions:
* Acetoacetyl-[acp] <=> (3R)-3-Hydroxybutanoyl-[acyl-carrier protein]. (3R)-3-Hydroxybutanoyl-[acyl-carrier protein] + NADP+ <=> Acetoacetyl-[acp] + NADPH + H+ (R04533, EC 1.1.1.100). Catalysed by 3-oxoacyl-[acyl-carrier protein] reductase: KCMC57_up59130.
* 3-Oxohexanoyl-[acp] <=> (3R)-3-Hydroxyhexanoyl-[acyl-carrier protein]. (3R)-3-Hydroxyhexanoyl-[acyl-carrier protein] + NADP+ <=> 3-Oxohexanoyl-[acp] + NADPH + H+ (R04953, EC 1.1.1.100). Catalysed by 3-oxoacyl-[acyl-carrier protein] reductase: KCMC57_up59130.
* 3-Oxooctanoyl-[acp] <=> (3R)-3-Hydroxyoctanoyl-[acyl-carrier protein]. (3R)-3-Hydroxyoctanoyl-[acyl-carrier protein] + NADP+ <=> 3-Oxooctanoyl-[acp] + NADPH + H+ (R04536, EC 1.1.1.100). Catalysed by 3-oxoacyl-[acyl-carrier protein] reductase: KCMC57_up59130.
* 3-Oxodecanoyl-[acp] <=> (3R)-3-Hydroxydecanoyl-[acyl-carrier protein]. (3R)-3-Hydroxydecanoyl-[acyl-carrier protein] + NADP+ <=> 3-Oxodecanoyl-[acp] + NADPH (R04534, EC 1.1.1.100). Catalysed by 3-oxoacyl-[acyl-carrier protein] reductase: KCMC57_up59130.
* 3-Oxododecanoyl-[acp] <=> (3R)-3-Hydroxydodecanoyl-[acyl-carrier protein]. (3R)-3-Hydroxydodecanoyl-[acyl-carrier protein] + NADP+ <=> 3-Oxododecanoyl-[acp] + NADPH + H+ (R04964, EC 1.1.1.100). Catalysed by 3-oxoacyl-[acyl-carrier protein] reductase: KCMC57_up59130.
* 3-Oxotetradecanoyl-[acp] <=> (3R)-3-Hydroxytetradecanoyl-[acyl-carrier protein]. (3R)-3-Hydroxytetradecanoyl-[acyl-carrier protein] + NADP+ <=> 3-Oxotetradecanoyl-[acp] + NADPH + H+ (R04566, EC 1.1.1.100). Catalysed by 3-oxoacyl-[acyl-carrier protein] reductase: KCMC57_up59130.
* 3-Oxohexadecanoyl-[acp] <=> (3R)-3-Hydroxypalmitoyl-[acyl-carrier protein]. (3R)-3-Hydroxypalmitoyl-[acyl-carrier protein] + NADP+ <=> 3-Oxohexadecanoyl-[acp] + NADPH + H+ (R04543, EC 1.1.1.100). Catalysed by 3-oxoacyl-[acyl-carrier protein] reductase: KCMC57_up59130.
* Acetyl-CoA <=> Malonyl-CoA. ATP + Acetyl-CoA + HCO3- <=> ADP + Orthophosphate + Malonyl-CoA (R00742, EC 6.4.1.2). Catalysed by acetyl-CoA carboxylase, biotin carboxylase subunit: accC (KCMC57_up05410).
* Hexadecanoic acid => Palmitoyl-CoA. ATP + Hexadecanoic acid + CoA <=> AMP + Palmitoyl-CoA + Diphosphate (R01280, EC 6.2.1.3). Catalysed by long-chain-fatty-acid---CoA ligase: KCMC57_up12070, KCMC57_up44660.
* 3-Oxoacyl-[acyl-carrier protein] <=> (3R)-3-Hydroxyacyl-[acyl-carrier protein]. (3R)-3-Hydroxyacyl-[acyl-carrier protein] + NADP+ <=> 3-Oxoacyl-[acyl-carrier protein] + NADPH + H+ (R02767, EC 1.1.1.100). Catalysed by 3-oxoacyl-[acyl-carrier protein] reductase: KCMC57_up59130.
* 3-Oxostearoyl-[acp] <=> (3R)-3-Hydroxyoctadecanoyl-[acyl-carrier protein]. 3-Oxostearoyl-[acp] + NADPH + H+ <=> (3R)-3-Hydroxyoctadecanoyl-[acyl-carrier protein] + NADP+ (R07763, EC 1.1.1.100). Catalysed by 3-oxoacyl-[acyl-carrier protein] reductase: KCMC57_up59130.
* Long-chain fatty acid => Long-chain acyl-CoA. ATP + Long-chain fatty acid + CoA <=> AMP + Diphosphate + Long-chain acyl-CoA (R00390, EC 6.2.1.3). Catalysed by long-chain-fatty-acid---CoA ligase: KCMC57_up12070, KCMC57_up44660.

This pathway is Fatty acid biosynthesis - Kitasatospora sp. CMC57.
KEGG pathway kic00061
Class: Metabolism > Lipid metabolism

Modules complete in this genome:
* beta-Oxidation, acyl-CoA synthesis (M00086)
